GCA_013304445.1 (dienerlab/2026_strain_course): purine deoxyribonucleosides degradation I
Organism: an organism or community that the file does not name
13 reactions and 2 genes.

- H2O + H+ + Adenosine -> NH3 + Inosine in the cytosol. Adenosine aminohydrolase (EC 3.5.4.4), encoded by JAAITA010000014_1_49.
- Phosphate + Inosine <-> Ribose 1-phosphate + HYXN in the cytosol. inosine:phosphate alpha-D-ribosyltransferase (EC 2.4.2.1), encoded by JAAITA010000012_1_45.
- Phosphate + Deoxyinosine <-> HYXN + deoxyribose-1-phosphate in the cytosol. Deoxyinosine:orthophosphate ribosyltransferase (EC 2.4.2.1), encoded by JAAITA010000012_1_45.
- Phosphate + Deoxyguanosine <-> Guanine + deoxyribose-1-phosphate in the cytosol. Deoxyguanosine:orthophosphate ribosyltransferase (EC 2.4.2.1), encoded by JAAITA010000012_1_45.
- Phosphate + Guanosine <-> Ribose 1-phosphate + Guanine in the cytosol. guanosine:phosphate alpha-D-ribosyltransferase (EC 2.4.2.1), encoded by JAAITA010000012_1_45.
- Phosphate + Adenosine <-> Adenine + Ribose 1-phosphate in the cytosol. Adenosine:phosphate alpha-D-ribosyltransferase (EC 2.4.2.1), encoded by JAAITA010000012_1_45.
- Phosphate + Deoxyadenosine <-> Adenine + deoxyribose-1-phosphate in the cytosol. Deoxyadenosine:orthophosphate ribosyltransferase (EC 2.4.2.1), encoded by JAAITA010000012_1_45.
- Phosphate + Deoxyuridine <-> Uracil + deoxyribose-1-phosphate in the cytosol. deoxyuridine:orthophosphate 2-deoxy-D-ribosyltransferase (EC 2.4.2.1), encoded by JAAITA010000012_1_45.
- Phosphate + Nebularine <-> Ribose 1-phosphate + Purine in the cytosol. purine-nucleoside:phosphate ribosyltransferase (EC 2.4.2.1), encoded by JAAITA010000012_1_45.
- Phosphate + N-Ribosylnicotinamide -> H+ + Ribose 1-phosphate + Nicotinamide in the cytosol. N-Ribosylnicotinamide:orthophosphate ribosyltransferase (EC 2.4.2.1), encoded by JAAITA010000012_1_45.
- Phosphate + Nicotinate D-ribonucleoside -> H+ + Ribose 1-phosphate + Niacin in the cytosol. Nicotinate D-ribonucleoside:orthophosphate ribosyltransferase (EC 2.4.2.1), encoded by JAAITA010000012_1_45.
- Phosphate + Xanthosine -> Ribose 1-phosphate + XAN in the cytosol. Xanthosine:orthophosphate ribosyltransferase (EC 2.4.2.1), encoded by JAAITA010000012_1_45.
- H2O + H+ + Deoxyadenosine -> NH3 + Deoxyinosine in the cytosol. Deoxyadenosine aminohydrolase (EC 3.5.4.4), encoded by JAAITA010000014_1_49.

Genes: JAAITA010000014_1_49, JAAITA010000012_1_45